1-Acyl-sn-glycero-3-phosphoglycerol (N-C18:1) metabolism (SMP0685171)

Organism: Acidaminococcus fermentans
Category: Metabolite Pathway / Metabolic
Propagated by homology from SMP0653510

Description:
The metabolism of 1-Acyl-sn-glycero-3-phosphoethanolamine compounds represents a tightly coordinated sequence of biosynthetic and degradative processes that connect lipid metabolism with central carbon pathways such as glycolysis. The pathway typically begins with the formation of glycerol 3-phosphate, generated through the NADPH-dependent reduction of dihydroxyacetone phosphate (DHAP) by glycerol-3-phosphate dehydrogenase, linking the lipid pathway to glycolytic intermediates. This glycerol 3-phosphate then serves as a foundational scaffold for phospholipid biosynthesis. In the first acylation step, glycerol-3-phosphate acyltransferase transfers an acyl group from a corresponding acyl-CoA (such as lauroyl-, myristoyl-, or palmitoyl-CoA) to the sn-1 position, producing a lysophosphatidic acid (LysoPA) species. A second acyl chain, typically unsaturated, is added at the sn-2 position by 1-acylglycerol-3-phosphate O-acyltransferase, forming a fully acylated phosphatidic acid (PA). This PA is then activated by CDP-diglyceride synthetase using cytidine triphosphate (CTP) to yield CDP-diacylglycerol (CDP-DG), a key intermediate in the biosynthesis of phospholipids. Through the action of phosphatidylserine synthase, L-serine is incorporated to form phosphatidylserine (PS), which is subsequently decarboxylated by phosphatidylserine decarboxylase to produce phosphatidylethanolamine (PE). This PE can then undergo N-acylation of its ethanolamine headgroup, catalyzed by phospholipase A1, which transfers an additional acyl group (often saturated) from an acyl-CoA to form 1-Acyl-sn-glycero-3-phosphoethanolamine (N-acyl-PE). At this point, the N-acyl-PE molecule may function as a membrane-associated signaling or structural lipid. However, it can also be routed back into central metabolism. Glycerophosphoryl diester phosphodiesterase hydrolyzes the compound to yield 1-acyl-sn-glycerol 3-phosphate, ethanolamine, and a proton. The liberated ethanolamine is further catabolized by ethanolamine ammonia-lyase, which converts it into acetaldehyde and ammonia. Acetaldehyde is then oxidized by acetaldehyde dehydrogenase in the presence of NAD⁺ and Coenzyme A to form acetyl-CoA, a core metabolic intermediate that feeds directly into the TCA cycle or glycolysis via the acetyl-CoA.